Transport of unknown mechanism in an organism or community that the file does not name
Subsystem of P3_B1 (Mvgnu/glyclact), a genome-scale metabolic model of an organism or community that the file does not name. It holds 3 reactions and 1 gene.
The model file names no subsystems; reactions are grouped by the subsystem or pathway that their identifiers have in BiGG, VMH, KEGG or MetaCyc, so a group may be only a fragment of its pathway.

1. Acetamide transport, extracellular
   Acetamide [extracellular space] -> Acetamide [cytosol]

2. Release of biotin across the basolatral membrane
   Biotin [cytosol] <-> Biotin [extracellular space]
   Genes: HABNMBOG_00164

3. DH23t
   2,3-Dihydroxybenzoate [cytosol] + H+ [cytosol] -> 2,3-dihydroxybenzoate [extracellular space]